Peptidoglycan biosynthesis in Prochlorococcus marinus subsp. pastoris str. CCMP1986
Subsystem of Model Exported from COBRA Toolbox (Robaina/cgem_galapagos), a genome-scale metabolic model of Prochlorococcus marinus subsp. pastoris str. CCMP1986. It holds 5 reactions and 6 genes.

1. UDP-N-acetylmuramoyl-L-alanyl-D-glutamyl-meso-2,6-diaminoheptanedioate:D-alanyl-D-alanine ligase(ADP-forming)
   ATP + D-Alanyl-D-alanine + UDP-N-acetylmuramoyl-L-alanyl-D-gamma-glutamyl-meso-2_6-diaminopimelate => ADP + Orthophosphate + UDP-N-acetylmuramoyl-L-alanyl-D-glutamyl-6-carboxy-L-lysyl-D-alanyl-D-alanine  (cytoplasm)
   Genes: COBRAProtein240 and COBRAProtein161

2. UDP-N-acetylmuramoyl-L-alanyl-gamma-D-glutamyl-meso-2,6-diaminopimeloyl-D-alanyl-D-alanine:undecaprenyl-phosphate phospho-N-acetylmuramoyl-pentapeptide-transferase
   UDP-N-acetylmuramoyl-L-alanyl-D-glutamyl-6-carboxy-L-lysyl-D-alanyl-D-alanine + di-trans_poly-cis-Undecaprenyl phosphate => UMP + Undecaprenyl-diphospho-N-acetylmuramoyl-L-alanyl-D-glutamyl-meso-2_6-diaminopimeloyl-D-alanyl-D-alanine  (cytoplasm)
   Genes: COBRAProtein566

3. UDP-N-acetyl-D-glucosamine:undecaprenyl-diphospho-N-acetylmuramoyl-L-alanyl-gamma-D-glutamyl-meso-2,6-diaminopimeloyl-D-alanyl-D-alanine 4-beta-N-acetylglucosaminlytransferase
   UDP-N-acetyl-alpha-D-glucosamine + Undecaprenyl-diphospho-N-acetylmuramoyl-L-alanyl-D-glutamyl-meso-2_6-diaminopimeloyl-D-alanyl-D-alanine => UDP + Undecaprenyl-diphospho-N-acetylmuramoyl-(N-acetylglucosamine)-L-alanyl-D-glutamyl-meso-2_6-diaminopimeloyl-D-alanyl-D-alanine  (cytoplasm)
   Genes: COBRAProtein79

4. [poly-N-acetyl-D-glucosaminyl-(1->4)-(N-acetyl-D-muramoylpentapeptide)]-diphosphoundecaprenol:[N-acetyl-D-glucosaminyl-(1->4)-N-acetyl-D-muramoylpentapeptide]-diphosphoundecaprenol polysaccharidetransferase
   Undecaprenyl-diphospho-N-acetylmuramoyl-(N-acetylglucosamine)-L-alanyl-D-glutamyl-meso-2_6-diaminopimeloyl-D-alanyl-D-alanine => di-trans_poly-cis-Undecaprenyl diphosphate + Peptidoglycan  (cytoplasm)
   Genes: COBRAProtein11

5. undecaprenyl-diphosphate phosphohydrolase
   H2O + di-trans_poly-cis-Undecaprenyl diphosphate => Orthophosphate + di-trans_poly-cis-Undecaprenyl phosphate  (cytoplasm)
   Genes: COBRAProtein346